menaquinol-8 biosynthesis in Limosilactobacillus reuteri
Subsystem of I49 (AGStecher/OMM12-Resource), a genome-scale metabolic model of Limosilactobacillus reuteri. It holds 3 reactions and 1 gene.

1. rxn04674, EC 2.1.1.163
   S-Adenosyl-L-methionine + Demethylphylloquinone → H+ + S-Adenosyl-homocysteine + Vitamin K1  (cytosol)
   Genes: QQR14565_1

2. S-adenosylmethione:2-demthylmenaquinole methyltransferase (menaquinone 8), EC 2.1.1.163
   S-Adenosyl-L-methionine + 2-Demethylmenaquinol 8 → H+ + S-Adenosyl-homocysteine + Menaquinol 8  (cytosol)
   Genes: QQR14565_1

3. RXN-9220, EC 2.1.1.163
   S-Adenosyl-L-methionine + 2-[(2E,6E,10E,14E,18E)-3,7,11,15,19,23-hexamethyltetracosa-2,6,10,14,18,22-hexaen-1-yl]naphthalene-1,4-diol → H+ + S-Adenosyl-homocysteine + Menaquinol6  (cytosol)
   Genes: QQR14565_1